AGORA2 Campylobacter fetus subsp fetus 82 40: genome-scale metabolic model of Campylobacter fetus subsp fetus 82 40 (version 2.01)
AGORA2 reconstructs the metabolism of human-associated microbes: drafts from KBase/ModelSEED refined with the DEMETER pipeline (Heinken et al. 2023, PMID 36658342).

The model has 1194 reactions, 1108 metabolites and 514 genes. Metabolites by compartment: cytosol 890, extracellular space 109, periplasm 109.

Subsystems (reactions, genes):
- Transport, periplasmatic: 224, 0
- Glycerophospholipid metabolism: 127, 12
- Exchange/demand reaction: 127, 96
- Fatty acid synthesis: 111, 7
- Nucleotide interconversion: 54, 26
- Folate metabolism: 30, 21
- Lipopolysaccharide biosynthesis: 30, 19
- Arginine and proline metabolism: 24, 15
- Valine, leucine, and isoleucine metabolism: 24, 13
- Ubiquinone and other terpenoid-quinone biosynthesis: 24, 10
- Cell wall biosynthesis: 24, 16
- Biotin metabolism: 18, 8
- Peptide metabolism: 18, 4
- Glycolysis/gluconeogenesis: 15, 14
- Methionine and cysteine metabolism: 14, 13
- Citric acid cycle: 14, 16
- Vitamin B2 metabolism: 14, 16
- Histidine metabolism: 14, 13
- Terpenoid backbone biosynthesis: 14, 7
- NAD metabolism: 13, 10
- Reactions with no subsystem: 13, 7
- CoA synthesis: 12, 10
- Purine synthesis: 11, 11
- Glycine, serine, alanine, and threonine metabolism: 11, 11
- Pyrimidine synthesis: 11, 13
- Phenylalanine metabolism: 11, 11
- Vitamin B12 metabolism: 10, 1
- Thiamine metabolism: 10, 9
- Lysine metabolism: 9, 9
- Vitamin B6 metabolism: 9, 7
- Aminosugar metabolism: 9, 9
- Glutamate metabolism: 9, 11
- Tryptophan metabolism: 9, 11
- Pyruvate metabolism: 8, 10
- Alanine and aspartate metabolism: 8, 10
- Heme synthesis: 8, 7
- Pyrimidine catabolism: 8, 4
- Urea cycle: 7, 5
- Tyrosine metabolism: 6, 6
- Pentose and glucuronate interconversions: 6, 7
- Propanoate metabolism: 6, 5
- Pentose phosphate pathway: 6, 7
- Fructose and mannose metabolism: 5, 4
- Cholesterol metabolism: 4, 2
- Glyoxylate and dicarboxylate metabolism: 4, 4
- Beta-alanine metabolism: 3, 3
- Nucleotide salvage pathway: 3, 3
- Galactose metabolism: 3, 3
- Tetrahydrobiopterin metabolism: 3, 3
- Purine catabolism: 3, 3
- Sulfur metabolism: 3, 5
- ROS detoxification: 3, 6
- Aminobenzoate degradation: 2, 3
- Fatty acid oxidation: 2, 3
- Nucleotide sugar metabolism: 2, 1
- tRNA Charging: 2, 2
- Miscellaneous: 2, 4
- Nitrogen metabolism: 2, 1
- Others: 2, 2
- Selenoamino acid metabolism: 2, 2
- Unassigned: 2, 1
- Butanoate metabolism: 1, 1
- Glutathione metabolism: 1, 4
- Transport, extracellular: 1, 0
- Drug metabolism: 1, 0
- Benzoate degradation: 1, 1
- Ascorbate and aldarate metabolism: 1, 1
- Biosynthesis of siderophore group nonribosomal peptides: 1, 1
- Taurine and hypotaurine metabolism: 1, 1
- Oxidative phosphorylation: 1, 1
- Carbon fixation in photosynthetic organisms: 1, 1
- Zeatin biosynthesis: 1, 1
- Starch and sucrose metabolism: 1, 1

Biomass reaction biomass247: 0.0030965 10-Formyltetrahydrofolate + 0.0030965 2-Demethylmenaquinone 8 + 0.0030965 5-Methyltetrahydrofolate + 0.0030965 acyl carrier protein + 0.025011 Peptidoglycan polymer (n subunits) + 0.0030965 Adenosylcobalamin + 0.42793 L-alanine + 0.0030965 S-Adenosyl-L-methionine + 0.2467 L-arginine + 0.20083 L-asparagine + 0.20083 L-aspartate + 40.1102 ATP + 0.0030965 calcium(2+) + 0.0030965 Chloride + 0.010648 cardiolipin (tetraoctadecanoyl, n-C18:0) + 0.010648 cardiolipin (14-methyl-hexadecanoyl, anteiso-C17) + 0.010648 cardiolipin (15-methyl-hexadecanoyl, iso-C17) + 0.0030965 Coenzyme A + 0.0030965 Co2+ + 0.025011 core oligosaccharide lipid A + 0.084104 CTP + 0.0030965 Cu2+ + 0.076146 L-cysteine + 0.021373 dATP + 0.010674 dCTP + 0.010674 dGTP + DNA replication + 0.02504 dTDP-L-rhamnose + 0.021373 dTTP + 0.0030965 Flavin adenine dinucleotide oxidized + 0.0030965 Fe2+ + 0.0030965 Fe3+ + 0.21909 L-glutamine + 0.21909 L-glutamate + 0.50987 Glycine + 0.0030965 Reduced glutathione + 0.13541 GTP + 35.5403 Water + 0.079264 L-histidine + 0.2418 L-isoleucine + 0.0030965 potassium + 0.02504 KDO(2)-lipid IV(A) with laurate + 0.37539 L-leucine + 0.28544 L-lysine + 0.1278 L-methionine + 0.0030965 magnesium + 0.0030965 Mn2+ + 0.0030965 Menaquinone 8 + 0.0030965 Nicotinamide adenine dinucleotide + 0.0030965 Nicotinamide adenine dinucleotide phosphate + 0.010648 phosphatidylethanolamine (dioctadecanoyl, n-C18:0) + 0.010648 Phosphatidylethanolamine (14-methyl-hexadecanoyl, anteiso-C17) + 0.010648 Phosphatidylethanolamine (15-methyl-hexadecanoyl, iso-C17) + 0.010648 Phosphatidylglycerol (dioctadecanoyl, n-C18:0) + 0.010648 Phosphatidylglycerol (14-methyl-hexadecanoyl, anteiso-C17) + 0.010648 Phosphatidylglycerol (15-methyl-hexadecanoyl, iso-C17) + 0.15452 L-phenylalanine + 0.0030965 Protoheme + 0.18435 L-proline + Protein biosynthesis + 0.0030965 Putrescine + 0.0030965 Pyridoxal 5-phosphate + 0.0030965 Ubiquinone-8 + 0.0030965 Riboflavin + RNA transcription + 0.17946 L-serine + 0.0030965 Siroheme + 0.0030965 sulfate + 0.0030965 Spermidine + 0.0030965 5,6,7,8-Tetrahydrofolate + 0.0030965 Thiamine diphosphate + 0.21107 L-threonine + 0.047202 L-tryptophan + 0.12068 L-tyrosine + 0.025011 Undecaprenyl diphosphate + 0.090832 UTP + 0.35223 L-valine + 0.0030965 Zinc => 0.025011 Peptidoglycan polymer (n-1 subunits) + 40 ADP + 0.0030965 apoprotein + Produced biomass + 0.0030965 Cobinamide + 0.0030965 5,6-Dimethylbenzimidazole + 40 proton + 39.9969 hydrogenphosphate + 0.48461 Diphosphate